359786.13 (emmamglass/PATHGENN), a genome-scale metabolic model of Staphylococcus aureus subsp. aureus JH9: subsystems with one or two reactions
The model file names no subsystems; reactions are grouped by the subsystem or pathway that their identifiers have in BiGG, VMH, KEGG or MetaCyc, so a group may be only a fragment of its pathway.
The model names genes by KEGG entries, such as sau:SA2070. These are probably homologs, not this organism's own genes.

- Molybdopterin + ATP ⇌ 5'-O-{[({[(5aR,8R,9aR)-2-amino-4-oxo-6-sulfanyl-7-sulfido-3,5,5a,8,9a,10-hexahydro-4H-pyrano[3,2-g]pteridin-8-yl]methoxy}phosphinato)oxy]phosphinato}adenosine + PPi in the cytosol. ATP:molybdopterin adenylyltransferase (EC 2.7.7.75), encoded by sau:SA2070.
- Molybdate + 5'-O-{[({[(5aR,8R,9aR)-2-amino-4-oxo-6-sulfanyl-7-sulfido-3,5,5a,8,9a,10-hexahydro-4H-pyrano[3,2-g]pteridin-8-yl]methoxy}phosphinato)oxy]phosphinato}adenosine + H+ ⇌ Mo-molybdopterin + AMP + H2O in the cytosol. Adenylyl-Molybdopterin:Molybdate Molybdate Transferase (Amp-Forming) (EC 2.10.1.1), encoded by iva:Isova_2221 or sau:SA2068 or aai:AARI_04680.
Subsystem: molybdenum cofactor biosynthesis

- Propionyl-CoA + NADP ⇌ Acrylyl-CoA + NADPH + H+ in the cytosol. Propanoyl-Coa:Nadp+ 2-Oxidoreductase, Nucleus (EC 1.3.1.-, 1.3.1.84), encoded by sah:SaurJH1_2440 or sah:SaurJH1_2829.
Subsystem: Carbon fixation pathways in prokaryotes

- CoA + Pyruvate + NAD ⇌ Acetyl-CoA + NADH + CO2 in the cytosol. Pyruvate Dehydrogenase (EC 1.2.1.-, 1.2.1.M10, 1.2.4.1), encoded by sau:SA1349 or sau:SA0945 or sau:SA0943-1 or sau:SA0944 or sau:SA0946.
Subsystem: pyruvate fermentation to acetate and lactate I

- 2-Oxoglutarate + NAD + CoA ⇌ Succinyl-CoA + NADH + CO2 in the cytosol. 2-Oxoglutarate dehydrogenase complex (EC 1.2.1.M9, 1.2.4.2, 1.8.1.4), encoded by sau:SA1349 or sav:SAV1413 or sau:SA0946 or sau:SA1244.
Subsystem: superpathway of cytosolic glycolysis (plants), pyruvate dehydrogenase and TCA cycle

- 2 GSH + 15(S)-HPETE → Oxidized glutathione + 15(S)-HETE + H2O in the cytosol. Glutathione: 15-HPETE oxidoreductase (EC 1.11.1.9), encoded by sau:SA1146 or sau:SA2414.
- 5(S)-HPETE + 2 GSH → 5-HETE + H2O + Oxidized glutathione in the cytosol. Glutathione: 5-HPETE oxidoreductase (EC 1.11.1.9), encoded by sau:SA1146 or sau:SA2414.
Subsystem: Arachidonic acid metabolism

- Hexanoyl-CoA + O2 → (2E)-Hexenoyl-CoA + H2O2 in the cytosol. Acyl-Coa Oxidase (EC 1.3.3.6), encoded by csh:Closa_3930.
Subsystem: fatty acid beta-oxidation II (peroxisome)

- 2-Oxepanone + H2O → 6-Hydroxyhexanoate + H+ in the cytosol. epsilon-Caprolactone lactonohydrolase (EC 3.1.1.-, 3.1.1.17), encoded by lyg:C1N55_02070 or seq:SZO_15360 or lmoi:VV02_08280 or lmoi:VV02_16325 or cbw:RR42_s1723.
- N-Cyclohexylformamide + H+ ⇌ Cyclohexyl isocyanide + H2O in the cytosol. N-cyclohexylformamide hydro-lyase (EC 4.2.1.103), encoded by bdf:WI26_18185.
Subsystem: Caprolactam degradation

- D-fructose-6-phosphate + Glyceraldehyde3-phosphate ⇌ D-Xylulose5-phosphate + D-Erythrose4-phosphate in the cytosol. Transketolase, Putative (EC 2.2.1.1), encoded by sau:SA1177 or apv:Apar_0129.
- Glycerone-phosphate + D-Erythrose4-phosphate ⇌ Sedoheptulose 1,7-bisphosphate in the cytosol. Sedoheptulose 1,7-Bisphosphate D-Glyceraldehyde-3-Phosphate-Lyase (EC 4.1.2.-, 4.1.2.13), encoded by sau:SA2399 or sau:SA1927.
Subsystem: Carbon fixation in photosynthetic organisms

- (R)-Lipoic acid + ATP → PPi + Lipoyl-AMP in the cytosol. ATP:lipoate adenylyltransferase (EC 2.7.7.63), encoded by sau:SA0316 or chy:CHY_0495 or sau:SA0884 or elm:ELI_1701.
- Lipoyl-AMP + Apoprotein ⇌ Protein N6-(lipoyl)lysine + AMP + 2 H+ in the cytosol. rxn07585 (EC 2.7.7.63), encoded by sau:SA0316 or chy:CHY_0495 or sau:SA0884 or elm:ELI_1701.
Subsystem: Lipoic acid metabolism

- 2 Farnesyldiphosphate → PPi + H+ + Presqualene diphosphate in the cytosol. Farnesyl-diphosphate:farnesyl-diphosphate farnesyltransferase (EC 2.5.1.-, 2.5.1.103, 2.5.1.21), encoded by sah:SaurJH1_2638.
Subsystem: Steroid biosynthesis

- (2-Naphthyl)methanol + NAD ⇌ 2-Naphthaldehyde + NADH + H+ in the cytosol. Alcohol:Nad+ Oxidoreductase (EC 1.1.1.1), encoded by sah:SaurJH1_0643 or reh:H16_B1699 or sau:SA0143 or ene:ENT_01630.
- 1-Naphthalenemethanol + NAD ⇌ 1-Naphthaldehyde + NADH + H+ in the cytosol. 1-Hydroxymethylnaphthalene:Nad+ Oxidoreductase (EC 1.1.1.1), encoded by sah:SaurJH1_0643 or reh:H16_B1699 or sau:SA0143 or ene:ENT_01630.
Subsystem: Naphthalene degradation

- Retinol + NAD ⇌ Retinal + NADH + H+ in the cytosol. Retinol Dehydrogenase (EC 1.1.1.1, 1.1.1.105), encoded by sah:SaurJH1_0643 or reh:H16_B1699 or ene:ENT_01630.
Subsystem: Retinol metabolism

- Aminofructose 6-phosphate + ribose-5-phosphate ⇌ Iminoerythrose 4-phosphate + Sedoheptulose7-phosphate in the cytosol. 1-deoxy-1-imino-D-erythrose 4-phosphate synthase (EC 2.2.1.1), encoded by sau:SA1177 or apv:Apar_0129.
Subsystem: Biosynthesis of ansamycins

- beta-D-Glucosyl-2-coumarinate + H2O ⇌ 2-Coumarinate + beta-D-Glucose in the cytosol. Beta-D-Glucosyl-2-Coumarinate Glucohydrolase (EC 3.2.1.21), encoded by mfol:DXT68_14260.
- 5-Hydroxyferuloyl-CoA + S-Adenosyl-L-methionine ⇌ Sinapoyl-CoA + S-Adenosyl-homocysteine + H+ in the cytosol. S-Adenosyl-L-Methionine:Caffeoyl-Coa 3-O-Methyltransferase (EC 2.1.1.104), encoded by bce:BC4378.
Subsystem: Phenylpropanoid biosynthesis

- Glu-tRNA(Gln) + H2O + ATP + L-Glutamine ⇌ Gln-tRNA(Gln) + ADP + Phosphate + L-Glutamate + H+ in the cytosol. Glu-Trna(Gln):L-Glutamine Amido-Ligase(Adp-Forming) (EC 6.3.5.7), encoded by sau:SA1715 or sau:SA1717 or sah:SaurJH1_1989.
- Asn-tRNA(Asn) + ADP + Phosphate + L-Glutamate + 2 H+ ⇌ Asp-tRNA(Asn) + H2O + ATP + L-Glutamine in the cytosol. Asp-tRNA(Asn):L-glutamine amido-ligase (ADP-forming) (EC 6.3.5.6), encoded by sau:SA1715 or sau:SA1717 or sah:SaurJH1_1989.
Subsystem: Aminoacyl-tRNA biosynthesis

- dTDP-3-amino-3,4,6-trideoxy-alpha-D-glucose + 2 S-Adenosyl-L-methionine → dTDP-alpha-D-desosamine + 2 S-Adenosyl-homocysteine + 2 H+ in the cytosol. S-Adenosyl-L-Methionine:Dtdp-3-Amino-3,4,6-Trideoxy-Alpha-D-Glucopyranose 3-N,N-Dimethyltransferase (EC 2.1.1.234), encoded by ag:AAG13912.
Subsystem: Polyketide sugar unit biosynthesis

- O-Acetyl-L-serine + Selenide ⇌ Selenocysteine + Acetate in the cytosol. O3-Acetyl-L-serine acetate-lyase (adding hydrogen sulfide) (EC 2.5.1.47), encoded by carc:NY10_1407 or sesp:BN6_39490 or sah:SaurJH1_0548.
Subsystem: superpathway of seleno-compound metabolism

- Glycerone + Phosphoenolpyruvate → Pyruvate + Glycerone-phosphate in the cytosol. Phosphoenolpyruvate:glycerone phosphotransferase (EC 2.7.1.121), encoded by sav:SAV0652 or sau:SA0606 or cale:FDN13_06220 or cai:Caci_1098 or sah:SaurJH1_0688.
Subsystem: glycerol degradation V

- Plasmenylethanolamine + H2O ⇌ 2-Acyl-1-(1-alkenyl)-sn-glycero-3-phosphate + H+ + Aminoethanol in the cytosol. R07385 (EC 3.1.4.4), encoded by tbd:Tbd_1474.
- H2O + Plasmenylethanolamine ⇌ 1-Alkenyl-2-acylglycerol + H+ + Phosphoethanolamine in the cytosol. Plasmenylethanolamine ethanolamine phosphohydrolase (EC 3.1.4.3), encoded by sah:SaurJH1_2098 or sac:SACOL2003.
Subsystem: Ether lipid metabolism

- ATP + CoA + Propionate → PPi + AMP + H+ + Propionyl-CoA in the cytosol. Propionate--Coa Ligase (EC 6.2.1.1, 6.2.1.17), encoded by sau:SA2402 or sah:SaurJH1_1823 or lok:Loa_02491.
Subsystem: beta-alanine biosynthesis II

- H2O + Acetyl-CoA + Acetoacetyl-CoA → HMG-CoA + CoA + H+ in the cytosol. Hydroxymethylglutaryl Coa Synthase, Mitochondrial (EC 2.3.3.10, 4.1.3.5), encoded by sau:SA2334.
Subsystem: Synthesis and degradation of ketone bodies

- Ribose ⇌ beta-D-Ribofuranose in the cytosol. D-Ribose Pyranase (EC 5.-.-.-, 5.4.99.-, 5.4.99.62), encoded by sau:SA0259.
Subsystem: ribose phosphorylation

- ATP + Dephospho-CoA ⇌ 2'-(5''-triphosphoribosyl)-3'-dephospho-CoA + Adenine in the cytosol. Atp:3'-Dephospho-Coa 5-Triphosphoribosyltransferase (EC 2.4.2.52, 2.7.8.25), encoded by auh:AWM75_07060.
Subsystem: citrate lyase activation

- H2O + 3 ATP + L-Cysteine + L-Valine + L-2-Aminoadipate → ACV + 3 PPi + 3 AMP + 6 H+ in the cytosol. N-(5-Amino-5-Carboxypentanoyl)-L-Cysteinyl-D-Valine Synthase (EC 6.3.2.26), encoded by amyy:YIM_39185.
Subsystem: Penicillin and cephalosporin biosynthesis

- H2O + Trehalose 6-phosphate ⇌ beta-D-Glucose + beta-D-Glucose 6-phosphate in the cytosol. R06113 (EC 3.2.1.122, 3.2.1.93), encoded by sau:SA0433.
Subsystem: trehalose degradation I (low osmolarity)

- Sulfatide + H2O ⇌ Cerebroside + Sulfate + H+ in the cytosol. Sulfatide sulfohydrolase (EC 3.1.6.1, 3.1.6.8), encoded by vir:X953_15095.
- Cerebroside + 5-acetamido-3,5-dideoxy-D-glycero-beta-D-galacto-non-2-ulopyranosonate ⇌ GM4 + H2O in the cytosol. Acylneuraminyl hydrolase (EC 3.2.1.18), encoded by smb:smi_0601.
Subsystem: Sphingolipid metabolism

- Estrone 3-sulfate + H2O → Estrone + Sulfate + H+ in the cytosol. Estrone 3-sulfate sulfohydrolase (EC 3.1.6.1, 3.1.6.2), encoded by vir:X953_15095.
Subsystem: Steroid hormone biosynthesis

- Itaconate + ATP + CoA ⇌ Itaconyl-CoA + ADP + Phosphate in the cytosol. Itaconate--CoA ligase (ADP-forming) (EC 6.2.1.5), encoded by sau:SA1089 or sau:SA1088.
Subsystem: C5-Branched dibasic acid metabolism

- 5-Methyl-3-oxo-4-hexenoyl-CoA + CoA ⇌ Dimethylacryloyl-CoA + Acetyl-CoA in the cytosol. 3-methylcrotonyl-CoA:acetyl-CoA C-acyltransferase (EC 2.3.1.-, 2.3.1.16), encoded by sah:SaurJH1_0221.
- 7-Methyl-3-oxo-6-octenoyl-CoA + CoA ⇌ 5-Methylhex-4-enoyl-CoA + Acetyl-CoA in the cytosol. 7-methyl-3-oxo-6-octenoyl-CoA:acetyl-CoA C-acyltransferase (EC 2.3.1.-, 2.3.1.16), encoded by sah:SaurJH1_0221.
Subsystem: Geraniol degradation

- Benzoyl acetyl-CoA + CoA ⇌ Benzoyl-CoA + Acetyl-CoA in the cytosol. R05506 (EC 2.3.1.-, 2.3.1.16), encoded by sah:SaurJH1_0221.
Subsystem: Ethylbenzene degradation

- 3-Oxostearoyl-CoA + NADPH + H+ ⇌ 3-Hydroxystearoyl-CoA + NADP in the cytosol. rxn07573 (EC 1.1.1.-), encoded by sac:SACOL1245 or dte:Dester_1016 or orh:Ornrh_2321 or sau:SA1123.
Subsystem: Biosynthesis of unsaturated fatty acids

- UDP-2,3-bis(3-hydroxytetradecanoyl)glucosamine + Lipid X ⇌ Lipid A disaccharide + UDP in the cytosol. Udp-2,3-Bis(3-Hydroxytetradecanoyl)Glucosamine:2,3-Bis-(3-Hydroxytetradecanoyl)-Alpha-D-Glucosaminyl-1-Phosphate 2,3-Bis(3-Hydroxytetradecanoyl)-Glucosaminyltransferase (EC 2.4.1.182), encoded by bacc:BRDCF_p905.
- KDO + CTP → CMP-KDO + PPi + H+ in the cytosol. CTP:3-deoxy-D-manno-octulosonate cytidylyltransferase (EC 2.7.7.38), encoded by lyj:FKV23_08795.
Subsystem: Lipopolysaccharide biosynthesis

- D-Lysine + 2-Oxo acid ⇌ 2-Oxo-6-aminocaproate + D-Amino acid in the cytosol. D-Lysine:2-oxocarboxylate aminotransferase (EC 2.6.1.21), encoded by sau:SA1571.
Subsystem: Lysine degradation

- NH3 + Toxopyrimidine → (4-amino-2-methylpyrimidin-5-yl)methanaminium + H2O + H+ in the cytosol. 4-amino-5-aminomethyl-2-methylpyrimidine aminohydrolase (EC 3.5.99.2), encoded by sau:SA1897.
Subsystem: base-degraded thiamine salvage

- 3-Hydroxybutanoyl-CoA ⇌ H2O + Crotonyl-CoA in the cytosol. Atech2 (EC 4.2.1.119, 4.2.1.17, 4.2.1.55), encoded by dex:HWD60_13890.
Subsystem: unsaturated, even numbered fatty acid beta-oxidation

- NADPH + FMN + H+ ⇌ NADP + FMNH2 in the cytosol. FMN reductase (EC 1.5.1.-, 1.5.1.29, 1.5.1.38), encoded by ava:Ava_2443 or sau:SA0367 or sau:SA0328.
Subsystem: Butirosin and neomycin biosynthesis

- Dolichyl phosphate + UDP-glucose + H+ ⇌ Dolichyl beta-D-glucosyl phosphate + UDP in the cytosol. Dolichyl-phosphate beta-glucosyltransferase (EC 2.4.1.117), encoded by asoc:CB4_04185.
Subsystem: N-Glycan biosynthesis

- 4-Hydroxy-2-ketopimelate ⇌ Pyruvate + 4-Oxobutanoate in the cytosol. 4-Hydroxy-2-Oxo-Heptandioate Succinate Semialdehyde-Lyase (Pyruvate-Forming) (EC 4.1.2.-, 4.1.2.52), encoded by pol:Bpro_4781.
Subsystem: 4-hydroxyphenylacetate degradation

- 1,4-Androstadiene-3,17-dione + NADH + O2 + H+ → 9alpha-Hydroxyandrosta-1,4-diene-3,17-dione + H2O + NAD in the cytosol. Androsta-1,4-Diene-3,17-Dione,Nadh:Oxygen Oxidoreductase (9Alpha-Hydroxylating) (EC 1.14.13.142), encoded by pve:UC34_06905.
Subsystem: Steroid degradation

- UDP-N-acetylglucosamine + Undecaprenylphosphate ⇌ Undecaprenyl diphospho N-acetyl-glucosamine + UMP in the cytosol. Udp-N-Acetyl-D-Glucosamine:Undecaprenyl-Phosphate N-Acetyl-D-Glucosamine Phosphotransferase (EC 2.7.8.33), encoded by sau:SA0702.
Subsystem: enterobacterial common antigen biosynthesis

- Demethylphosphinothricin + Acetyl-CoA ⇌ N-Adpt + CoA + H+ in the cytosol. acetyl-CoA:demethylphosphinothricin N-acetyltransferase (EC 2.3.1.-, 2.3.1.183), encoded by mmw:Mmwyl1_0493.
Subsystem: Phosphonate and phosphinate metabolism

- Undecaprenyl diphospho N-acetyl-glucosamine + UDP-N-acetyl-D-mannosamine ⇌ N-Acetyl-beta-D-mannosaminyl-1,4-N-acetyl-D- glucosaminyldiphosphoundecaprenol + UDP in the cytosol. Udp-N-Acetyl-D-Mannosamine:N-Acetyl-Beta-D-Glucosaminyldiphosphoundecaprenol Beta-1,4-N-Acetylmannosaminyltransferase (EC 2.4.1.187), no gene assigned.
Subsystem: poly(ribitol phosphate) wall teichoic acid biosynthesis I (B. subtilis)

- Nitrate [extracellular] + Nitrite [extracellular] ⇌ Nitrite [cytosol] + Nitrate [cytosol]. Trans-Rxn0-239.Cp, no gene assigned.
Subsystem: nitrate reduction I (denitrification)

- Pyruvate + L-Aspartate4-semialdehyde → Dihydrodipicolinate + 2 H2O + H+ in the cytosol. L-Aspartate-4-Semialdehyde Hydro-Lyase (Adding Pyruvate And Cyclizing) (EC 4.2.1.52), no gene assigned.
Subsystem: L-lysine biosynthesis I

- Isopentenyldiphosphate + Farnesyldiphosphate → trans,trans,cis-Geranylgeranyl diphosphate + PPi + H+ in the cytosol. Farnesyl Diphosphate:Isopentenyl Diphosphate Farnesyl Cistransferase (EC 2.5.1.-), no gene assigned.
Subsystem: rubber biosynthesis

- 2 Fe2+ [extracellular] ⇌ 2 Fe2+ [cytosol]. RXN-9458.ce, no gene assigned.
Subsystem: iron reduction and absorption

- 6 Oxidized-ferredoxins + 2 H2O + NH3 ⇌ 6 Reduced-ferredoxins + 7 H+ + Nitrite in the cytosol. Ferredoxin-Nitrite Reductase (EC 1.7.7.1), no gene assigned.
Subsystem: nitrate reduction II (assimilatory)

- 9 NADPH + 8 H+ + Isobutyryl-CoA + 2 Malonyl-acyl-carrierprotein- ⇌ (E)-8-methyl-6-nonenoate + 5 H2O + 9 NADP + CoA + 2 ACP in the cytosol. rxn41088_c, no gene assigned.
- 3 H2O + H+ + Isobutyryl-CoA + 2 Malonyl-acyl-carrierprotein- ⇌ 4 O2 + CoA + 2 ACP + (E)-8-methyl-6-nonenoate in the cytosol. RXN-8926, no gene assigned.
Subsystem: capsaicin biosynthesis

- NAD + 2 H2 + 2 Oxidized-ferredoxins ⇌ NADH + 3 H+ + 2 Reduced-ferredoxins in the cytosol. bifurcating [FeFe] hydrogenase (EC 1.12.1.4), no gene assigned.
Subsystem: hydrogen production I

- Malonyl-acyl-carrierprotein- ⇌ CO2 + Acetyl-ACP in the cytosol. MALONYL-ACPDECARBOX-RXN (EC 2.3.1.-, 2.3.1.41, 4.1.1.-), no gene assigned.
Subsystem: superpathway of fatty acid biosynthesis initiation (E. coli)

- 2 NO ⇌ O2 + N2 in the cytosol. R09996, no gene assigned.
Subsystem: nitrite-dependent anaerobic methane oxidation